Path2Models BMID000000142253: Fatty acid biosynthesis
Organism: Listeria monocytogenes La111
42 reactions and 13 genes.
The model assigns no subsystems; reactions are grouped by the KEGG pathway of their KEGG reaction, so a group may be only a fragment of its pathway. Arrows are two-way because the pipeline did not curate directions.

reaction | equation | compartment | EC | gene rule | PMID
Hexadecanoyl-[acyl-carrier protein]:malonyl-CoA C-acyltransferase(decarboxylating, oxoacyl- and enoyl-reducing) | H(+) + NADH(2-) + trans-Hexadec-2-enoyl-[acp] ⇌ NAD(+) + palmitoyl-[acyl-carrier protein] | intracellular | 1.3.1.9, 2.3.1.86 | BN418_0951 or BN418_1176 or BN418_2021 | -
Hexadecanoyl-[acyl-carrier protein:malonyl-CoA C-acyltransferase(decarboxylating, oxoacyl- and enoyl-reducing and thioester-hydrolysing) | H(+) + trans-Hexadec-2-enoyl-[acp] + NADPH ⇌ NADP(+) + palmitoyl-[acyl-carrier protein] | intracellular | 1.3.1.10, 2.3.1.85 | BN418_2021 or BN418_0951 or BN418_1176 | -
R07762 | CO(2) + 3-Oxostearoyl-[acp] + holo-[acyl-carrier protein] ⇌ carboxyacetyl-[acyl-carrier protein] + palmitoyl-[acyl-carrier protein] | intracellular | 2.3.1.179, 2.3.1.199, 2.3.1.41 | BN418_2651 | -
Acyl-[acyl-carrier-protein]:malonyl-[acyl-carrier-protein] C-acyltransferase (decarboxylating) | acetyl-[acyl-carrier protein] + carboxyacetyl-[acyl-carrier protein] ⇌ acetoacetyl-[acyl-carrier protein] + CO(2) + holo-[acyl-carrier protein] | intracellular | 2.3.1.179, 2.3.1.180, 2.3.1.41, 2.3.1.85, 2.3.1.86 | BN418_2652 or BN418_2651 | -
acetyl-CoA:[acyl-carrier-protein] S-acetyltransferase | CoA + acetyl-[acyl-carrier protein] ⇌ acetyl-CoA(4-) + holo-[acyl-carrier protein] | intracellular | 2.3.1.179, 2.3.1.180, 2.3.1.38, 2.3.1.41, 2.3.1.85, 2.3.1.86 | BN418_2652 | -
Tetradecanoyl-[acyl-carrier protein]:malonyl-[acyl-carrier-protein] C-acyltransferase (decarboxylating) | CO(2) + 3-oxopalmitoyl-[acyl-carrier protein] + holo-[acyl-carrier protein] ⇌ carboxyacetyl-[acyl-carrier protein] + myristoyl-[acyl-carrier protein] | intracellular | 2.3.1.179, 2.3.1.180, 2.3.1.41, 2.3.1.85, 2.3.1.86 | BN418_2651 | -
dodecanoyl-[acyl-carrier-protein]:malonyl-[acyl-carrier-protein] C-acyltransferase (decarboxylating) | CO(2) + 3-Oxotetradecanoyl-[acp] + holo-[acyl-carrier protein] ⇌ carboxyacetyl-[acyl-carrier protein] + a dodecanoyl-[acp] | intracellular | 2.3.1.179, 2.3.1.180, 2.3.1.41, 2.3.1.85, 2.3.1.86 | BN418_2651 | -
Dodecanoyl-[acyl-carrier protein]:malonyl-CoA C-acyltransferase(decarboxylating, oxoacyl- and enoyl-reducing) | H(+) + NADH(2-) + trans-Dodec-2-enoyl-[acp] ⇌ a dodecanoyl-[acp] + NAD(+) | intracellular | 1.3.1.9, 2.3.1.86 | BN418_0951 or BN418_1176 or BN418_2021 | -
Dodecanoyl-[acyl-carrier protein]: malonyl-CoA C-acyltransferase(decarboxylating, oxoacyl- and enoyl-reducing and thioester-hydrolysing) | H(+) + trans-Dodec-2-enoyl-[acp] + NADPH ⇌ NADP(+) + a dodecanoyl-[acp] | intracellular | 1.3.1.10, 2.3.1.85 | BN418_2021 or BN418_0951 or BN418_1176 | -
Butyryl-[acyl-carrier protein]:malonyl-CoA C-acyltransferase(decarboxylating, oxoacyl- and enoyl-reducing and thioester-hydrolysing) | H(+) + But-2-enoyl-[acyl-carrier protein] + NADPH ⇌ Butyryl-[acp] + NADP(+) | intracellular | 1.3.1.10 | BN418_2021 or BN418_0951 or BN418_1176 | -
Butyryl-[acyl-carrier protein]:malonyl-CoA C-acyltransferase(decarboxylating, oxoacyl- and enoyl-reducing) | H(+) + NADH(2-) + But-2-enoyl-[acyl-carrier protein] ⇌ Butyryl-[acp] + NAD(+) | intracellular | 1.3.1.9, 2.3.1.86 | BN418_0951 or BN418_1176 or BN418_2021 | -
butyryl-[acyl-carrier protein]:malonyl-[acyl-carrier-protein] C-acyltransferase (decarboxylating) | CO(2) + 3-Oxohexanoyl-[acp] + holo-[acyl-carrier protein] ⇌ carboxyacetyl-[acyl-carrier protein] + Butyryl-[acp] | intracellular | 2.3.1.179, 2.3.1.180, 2.3.1.41, 2.3.1.85, 2.3.1.86 | BN418_2651 | -
Decanoyl-[acyl-carrier protein]:malonyl-[acyl-carrier-protein] C-acyltransferase (decarboxylating) | CO(2) + 3-Oxododecanoyl-[acp] + holo-[acyl-carrier protein] ⇌ decanoyl-[acyl-carrier protein] + carboxyacetyl-[acyl-carrier protein] | intracellular | 2.3.1.179, 2.3.1.180, 2.3.1.41, 2.3.1.85, 2.3.1.86 | BN418_2651 | -
Decanoyl-[acyl-carrier protein]:malonyl-CoA C-acyltransferase(decarboxylating, oxoacyl- and enoyl-reducing) | H(+) + NADH(2-) + trans-Dec-2-enoyl-[acp] ⇌ decanoyl-[acyl-carrier protein] + NAD(+) | intracellular | 1.3.1.9, 2.3.1.86 | BN418_0951 or BN418_1176 or BN418_2021 | -
Decanoyl-[acyl-carrier protein]:malonyl-CoA C-acyltransferase(decarboxylating, oxoacyl- and enoyl-reducing and thioester-hydrolysing) | H(+) + trans-Dec-2-enoyl-[acp] + NADPH ⇌ decanoyl-[acyl-carrier protein] + NADP(+) | intracellular | 1.3.1.10, 2.3.1.85 | BN418_2021 or BN418_0951 or BN418_1176 | -
Tetradecanoyl-[acyl-carrier protein]:malonyl-CoA C-acyltransferase(decarboxylating, oxoacyl- and enoyl-reducing and thioester-hydrolysing) | H(+) + trans-Tetradec-2-enoyl-[acp] + NADPH ⇌ NADP(+) + myristoyl-[acyl-carrier protein] | intracellular | 1.3.1.10, 2.3.1.85 | BN418_2021 or BN418_0951 or BN418_1176 | -
Tetradecanoyl-[acyl-carrier protein]:malonyl-CoA C-acyltransferase(decarboxylating, oxoacyl- and enoyl-reducing) | H(+) + NADH(2-) + trans-Tetradec-2-enoyl-[acp] ⇌ myristoyl-[acyl-carrier protein] + NAD(+) | intracellular | 1.3.1.9, 2.3.1.86 | BN418_0951 or BN418_1176 or BN418_2021 | -
Octanoyl-[acyl-carrier protein]:malonyl-CoA C-acyltransferase(decarboxylating, oxoacyl- and enoyl-reducing) | H(+) + NADH(2-) + trans-Oct-2-enoyl-[acp] ⇌ NAD(+) + octanoyl-[acyl-carrier protein] | intracellular | 1.3.1.9, 2.3.1.86 | BN418_0951 or BN418_1176 or BN418_2021 | -
Hexanoyl-[acyl-carrier protein]:malonyl-CoA C-acyltransferase(decarboxylating, oxoacyl- and enoyl-reducing) | H(+) + NADH(2-) + trans-Hex-2-enoyl-[acp] ⇌ Hexanoyl-[acp] + NAD(+) | intracellular | 1.3.1.9, 2.3.1.86 | BN418_0951 or BN418_1176 or BN418_2021 | -
Hexanoyl-[acyl-carrier protein]:oxoacyl- and enoyl-reducing and thioester-hydrolysing) | H(+) + trans-Hex-2-enoyl-[acp] + NADPH ⇌ Hexanoyl-[acp] + NADP(+) | intracellular | 1.3.1.10, 2.3.1.85 | BN418_2021 or BN418_0951 or BN418_1176 | -
hexanoyl-[acyl-carrier protein]:malonyl-[acyl-carrier-protein] C-acyltransferase (decarboxylating) | CO(2) + 3-Oxooctanoyl-[acp] + holo-[acyl-carrier protein] ⇌ carboxyacetyl-[acyl-carrier protein] + Hexanoyl-[acp] | intracellular | 2.3.1.179, 2.3.1.180, 2.3.1.41, 2.3.1.85, 2.3.1.86 | BN418_2651 | -
Octanoyl-[acyl-carrier protein]:malonyl-[acyl-carrier-protein] C-acyltransferase (decarboxylating) | CO(2) + 3-Oxodecanoyl-[acp] + holo-[acyl-carrier protein] ⇌ carboxyacetyl-[acyl-carrier protein] + octanoyl-[acyl-carrier protein] | intracellular | 2.3.1.179, 2.3.1.180, 2.3.1.41, 2.3.1.85, 2.3.1.86 | BN418_2651 | -
Malonyl-CoA:[acyl-carrier-protein] S-malonyltransferase | CoA + carboxyacetyl-[acyl-carrier protein] ⇌ malonyl-CoA(5-) + holo-[acyl-carrier protein] | intracellular | 2.3.1.0, 2.3.1.39, 2.3.1.85, 2.3.1.86 | BN418_2174 | -
Acetyl-CoA:carbon-dioxide ligase (ADP-forming) | H(+) + malonyl-CoA(5-) + ADP + phosphate ⇌ acetyl-CoA(4-) + ATP + bicarbonate | intracellular | 6.4.1.2 | BN418_1595 or BN418_1596 or BN418_1840 or BN418_1842 | -
Octanoyl-[acyl-carrier protein]:malonyl-CoA C-acyltransferase(decarboxylating, oxoacyl- and enoyl-reducing and thioester-hydrolysing) | H(+) + trans-Oct-2-enoyl-[acp] + NADPH ⇌ NADP(+) + octanoyl-[acyl-carrier protein] | intracellular | 1.3.1.10, 2.3.1.85 | BN418_2021 or BN418_0951 or BN418_1176 | -
R07763 | H(+) + 3-Oxostearoyl-[acp] + NADPH ⇌ 3-Hydroxyoctadecanoyl-[acp] + NADP(+) | intracellular | 1.1.1.100 | BN418_1639 or BN418_2172 | -
R07764 | H2O + (2E)-Octadecenoyl-[acp] ⇌ 3-Hydroxyoctadecanoyl-[acp] | intracellular | 4.2.1.134 | BN418_2985 | -
(3R)-3-Hydroxypalmitoyl-[acyl-carrier-protein]:NADP+ oxidoreductase | H(+) + 3-oxopalmitoyl-[acyl-carrier protein] + NADPH ⇌ (3R)-3-Hydroxypalmitoyl-[acyl-carrier protein] + NADP(+) | intracellular | 1.1.1.100, 2.3.1.85, 2.3.1.86 | BN418_1639 or BN418_2172 | -
(3R)-3-Hydroxypalmitoyl-[acyl-carrier-protein] hydro-lyase | H2O + trans-Hexadec-2-enoyl-[acp] ⇌ (3R)-3-Hydroxypalmitoyl-[acyl-carrier protein] | intracellular | 2.3.1.85, 2.3.1.86, 4.2.1.59, 4.2.1.61 | BN418_2985 | -
(3R)-3-Hydroxytetradecanoyl-[acyl-carrier-protein]:NADP+ oxidoreductase | H(+) + 3-Oxotetradecanoyl-[acp] + NADPH ⇌ (3R)-3-Hydroxytetradecanoyl-[acyl-carrier protein] + NADP(+) | intracellular | 1.1.1.100, 2.3.1.85, 2.3.1.86 | BN418_1639 or BN418_2172 | -
(3R)-3-Hydroxypalmitoyl-[acyl-carrier-protein] hydro-lyase | H2O + trans-Tetradec-2-enoyl-[acp] ⇌ (3R)-3-Hydroxytetradecanoyl-[acyl-carrier protein] | intracellular | 2.3.1.85, 2.3.1.86, 4.2.1.59, 4.2.1.61 | BN418_2985 | -
(3R)-3-Hydroxydodecanoyl-[acyl-carrier-protein]:NADP+ oxidoreductase | H(+) + 3-Oxododecanoyl-[acp] + NADPH ⇌ (R)-3-Hydroxydodecanoyl-[acp] + NADP(+) | intracellular | 1.1.1.100, 2.3.1.85, 2.3.1.86 | BN418_1639 or BN418_2172 | -
(3R)-3-Hydroxybutanoyl-[acyl-carrier-protein] hydro-lyase | H2O + trans-Dodec-2-enoyl-[acp] ⇌ (R)-3-Hydroxydodecanoyl-[acp] | intracellular | 2.3.1.85, 2.3.1.86, 4.2.1.58, 4.2.1.59, 4.2.1.60, 4.2.1.61 | BN418_2985 | -
(3R)-3-Hydroxydecanoyl-[acyl-carrier-protein]:NADP+ oxidoreductase | H(+) + 3-Oxodecanoyl-[acp] + NADPH ⇌ (3R)-3-Hydroxydecanoyl-[acyl-carrier protein] + NADP(+) | intracellular | 1.1.1.100, 2.3.1.85, 2.3.1.86 | BN418_1639 or BN418_2172 | -
(3R)-3-Hydroxybutanoyl-[acyl-carrier-protein] hydro-lyase | H2O + trans-Dec-2-enoyl-[acp] ⇌ (3R)-3-Hydroxydecanoyl-[acyl-carrier protein] | intracellular | 2.3.1.85, 2.3.1.86, 4.2.1.58, 4.2.1.59, 4.2.1.60, 4.2.1.61 | BN418_2985 | -
(3R)-3-Hydroxyoctanoyl-[acyl-carrier-protein]:NADP+ oxidoreductase | H(+) + 3-Oxooctanoyl-[acp] + NADPH ⇌ (3R)-3-Hydroxyoctanoyl-[acyl-carrier protein] + NADP(+) | intracellular | 1.1.1.100, 2.3.1.85, 2.3.1.86 | BN418_1639 or BN418_2172 | -
(3R)-3-Hydroxybutanoyl-[acyl-carrier-protein] hydro-lyase | H2O + trans-Oct-2-enoyl-[acp] ⇌ (3R)-3-Hydroxyoctanoyl-[acyl-carrier protein] | intracellular | 2.3.1.85, 2.3.1.86, 4.2.1.58, 4.2.1.59, 4.2.1.61 | BN418_2985 | -
(3R)-3-Hydroxyhexanoyl-[acyl-carrier-protein]:NADP+ oxidoreductase | H(+) + 3-Oxohexanoyl-[acp] + NADPH ⇌ (R)-3-Hydroxyhexanoyl-[acp] + NADP(+) | intracellular | 1.1.1.100, 2.3.1.85, 2.3.1.86 | BN418_1639 or BN418_2172 | -
(3R)-3-Hydroxybutanoyl-[acyl-carrier-protein] hydro-lyase | H2O + trans-Hex-2-enoyl-[acp] ⇌ (R)-3-Hydroxyhexanoyl-[acp] | intracellular | 2.3.1.85, 2.3.1.86, 4.2.1.58, 4.2.1.59 | BN418_2985 | -
(3R)-3-Hydroxybutanoyl-[acyl-carrier protein]:NADP+ oxidoreductase | H(+) + acetoacetyl-[acyl-carrier protein] + NADPH ⇌ NADP(+) + (3R)-3-Hydroxybutanoyl-[acyl-carrier protein] | intracellular | 1.1.1.100, 2.3.1.85, 2.3.1.86 | BN418_1639 or BN418_2172 | -
(3R)-3-Hydroxybutanoyl-[acyl-carrier-protein] hydro-lyase | H2O + But-2-enoyl-[acyl-carrier protein] ⇌ (3R)-3-Hydroxybutanoyl-[acyl-carrier protein] | intracellular | 4.2.1.58, 4.2.1.59 | BN418_2985 | -
R07765 | H(+) + NADH(2-) + (2E)-Octadecenoyl-[acp] ⇌ Octadecanoyl-[acyl-carrier protein] + NAD(+) | intracellular | 1.3.1.93 | BN418_1176 or BN418_0951 | -

Genes: BN418_0951, BN418_1176, BN418_2021, BN418_2985, BN418_2651, BN418_1639, BN418_2172, BN418_2652, BN418_2174, BN418_1595, BN418_1596, BN418_1840, BN418_1842